SRR9219925.asm1 (Gibbons-Lab/2021_microbiome_course_data): Fatty Acid Degradation
Organism: an organism or community that the file does not name
3 reactions and 1 gene.
The model file names no subsystems; reactions are grouped by the subsystem or pathway that their identifiers have in BiGG, VMH, KEGG or MetaCyc, so a group may be only a fragment of its pathway.

reaction | equation | compartment | EC | gene rule | PMID
Fatty acid  CoA ligase  tetradecanoate | ATP + Coenzyme A + Tetradecanoate (n-C14:0) => AMP + Diphosphate + Tetradecanoyl-CoA (n-C14:0CoA) | cytosol | - | k141_74_8 | -
Acyl-CoA dehydrogenase (tetradecanoyl-CoA) | Nicotinamide adenine dinucleotide + Tetradecanoyl-CoA (n-C14:0CoA) <=> H+ + Nicotinamide adenine dinucleotide - reduced + Trans-Tetradec-2-enoyl-CoA | cytosol | 1.3.99.3 | - | -
R hydroxy acyl CoA thioesterase  C40 | (R)-3-Hydroxybutyryl-CoA + H2O => (R)-3-Hydroxybutanoate + Coenzyme A + H+ | cytosol | - | - | -